Terpenoid backbone biosynthesis in Enterococcus faecium UAA945
Subsystem of AGORA2 Enterococcus faecium UAA945, a genome-scale metabolic model of Enterococcus faecium UAA945, version 2.01. It holds 12 reactions and 5 genes.

1. 1-deoxy-D-xylulose 5-phosphate synthase (DXPS), EC 4.1.3.37
   Glyceraldehyde 3-phosphate + proton + Pyruvate → Carbon dioxide + 1-deoxy-D-xylulose 5-phosphate  (cytosol)
   Genes: 1157488.3.1987.peg

2. 1-deoxy-D-xylulose reductoisomerase (DXPRIi), EC 1.1.1.267
   1-deoxy-D-xylulose 5-phosphate + proton + Nicotinamide adenine dinucleotide phosphate - reduced → 2-C-methyl-D-erythritol 4-phosphate + Nicotinamide adenine dinucleotide phosphate  (cytosol)

3. 2-C-methyl-D-erythritol 4-phosphate cytidylyltransferase (MEPCT), EC 2.7.7.60
   2-C-methyl-D-erythritol 4-phosphate + CTP + proton → 4-(cytidine 5-diphospho)-2-C-methyl-D-erythritol + Diphosphate  (cytosol)
   Genes: SSQ_RS15345

4. 4-(cytidine 5-diphospho)-2-C-methyl-D-erythritol kinase (CDPMEK), EC 2.7.1.148
   4-(cytidine 5-diphospho)-2-C-methyl-D-erythritol + ATP → 2-phospho-4-(cytidine 5-diphospho)-2-C-methyl-D-erythritol + ADP + proton  (cytosol)
   Genes: SSQ_RS05370

5. 2-C-methyl-D-erythritol 2,4-cyclodiphosphate synthase (MECDPS), EC 4.6.1.12
   2-phospho-4-(cytidine 5-diphospho)-2-C-methyl-D-erythritol → 2-C-methyl-D-erythritol 2,4-cyclodiphosphate + CMP  (cytosol)

6. 2C-methyl-D-erythritol 2,4 cyclodiphosphate dehydratase (MECDPDH2), EC 1.17.7.1
   2-C-methyl-D-erythritol 2,4-cyclodiphosphate + Nicotinamide adenine dinucleotide - reduced → 1-hydroxy-2-methyl-2-(E)-butenyl 4-diphosphate + Water + Nicotinamide adenine dinucleotide  (cytosol)

7. 1-hydroxy-2-methyl-2-(E)-butenyl 4-diphosphate reductase (dmpp) (DMPPS), EC 1.17.1.2
   1-hydroxy-2-methyl-2-(E)-butenyl 4-diphosphate + proton + Nicotinamide adenine dinucleotide - reduced → Dimethylallyl diphosphate + Water + Nicotinamide adenine dinucleotide  (cytosol)

8. geranylgeranyltranstransferase (GGTT), EC 2.5.1.81
   2-trans,6-trans,10-trans-geranylgeranyl diphosphate(3-) + Isopentenyl diphosphate → all-trans-Pentaprenyl diphosphate + Diphosphate  (cytosol)
   Genes: SSQ_RS04595 or SSQ_RS04590

9. trans-pentaprenyltranstransferase (PPTT), EC 2.5.1.90
   Isopentenyl diphosphate + all-trans-Pentaprenyl diphosphate → all-trans-Hexaprenyl diphosphate + Diphosphate  (cytosol)
   Genes: SSQ_RS04595 or SSQ_RS04590

10. trans-hexaprenyltranstransferase (HEXTT), EC 2.5.1.30
   all-trans-Hexaprenyl diphosphate + Isopentenyl diphosphate → all-trans-Heptaprenyl diphosphate + Diphosphate  (cytosol)
   Genes: SSQ_RS04595 and SSQ_RS04590

11. all-trans-Heptaprenyltransferase (HETT), EC 2.5.1.90
   all-trans-Heptaprenyl diphosphate + Isopentenyl diphosphate → all-trans-Octaprenyl diphosphate + Diphosphate  (cytosol)

12. prenyl transferase (PREN), EC 2.5.1.30
   Farnesyl diphosphate + 4 Isopentenyl diphosphate → all-trans-Heptaprenyl diphosphate + 4 Diphosphate  (cytosol)